One subsystem of I46 (AGStecher/OMM12-Resource), a genome-scale metabolic model of [Clostridium] innocuum: 3 reactions and 2 genes.

reaction | equation | compartment | EC | gene rule | PMID
(S)-Malate:NADP+ oxidoreductase(oxaloacetate-decarboxylating) | NADP + L-Malate -> CO2 + Pyruvate + NADPH | cytosol | 1.1.1.40 | QQR27208_1 | -
ATP:pyruvate,phosphate phosphotransferase | Phosphate + Pyruvate + ATP -> PPi + 2 H+ + AMP + Phosphoenolpyruvate | cytosol | 2.7.9.1 | QQR27040_1 | -
oxaloacetate carboxy-lyase (pyruvate-forming) | H+ + Oxaloacetate -> CO2 + Pyruvate | cytosol | 1.1.1.40 | QQR27208_1 | -

Genes: QQR27040_1, QQR27208_1

Subsystem: C4 photosynthetic carbon assimilation cycle, NADP-ME type